Organism: Providencia alcalifaciens DSM 30120
Category: Metabolite Pathway / Metabolic
Propagated by homology from SMP0000905

## Description
The synthesis of amino sugars and nucleotide sugars starts with the phosphorylation of N-Acetylmuramic acid (MurNac) through its transport from the periplasmic space to the cytoplasm. Once in the cytoplasm, MurNac and water undergo a reversible reaction through a N-acetylmuramic acid 6-phosphate etherase, producing a D-lactic acid and N-Acetyl-D-Glucosamine 6-phosphate. This latter compound can also be introduced into the cytoplasm through a phosphorylating PTS permase in the inner membrane that allows for the transport of N-Acetyl-D-glucosamine from the periplasmic space. N-Acetyl-D-Glucosamine 6-phosphate can also be obtained from chitin dependent reactions. Chitin is hydrated through a bifunctional chitinase to produce chitobiose. This in turn gets hydrated by a beta-hexosaminidase to produce N-acetyl-D-glucosamine. The latter undergoes an atp dependent phosphorylation leading to the production of N-Acetyl-D-Glucosamine 6-phosphate. N-Acetyl-D-Glucosamine 6-phosphate is then be deacetylated in order to produce Glucosamine 6-phosphate through a N-acetylglucosamine-6-phosphate deacetylase. This compound can either be isomerized or deaminated into Beta-D-fructofuranose 6-phosphate through a glucosamine-fructose-6-phosphate aminotransferase and a glucosamine-6-phosphate deaminase respectively. Glucosamine 6-phosphate undergoes a reversible reaction to glucosamine 1 phosphate through a phosphoglucosamine mutase. This compound is then acetylated through a bifunctional protein glmU to produce a N-Acetyl glucosamine 1-phosphate. N-Acetyl glucosamine 1-phosphate enters the nucleotide sugar synthesis by reacting with UTP and hydrogen ion through a bifunctional protein glmU releasing pyrophosphate and a Uridine diphosphate-N-acetylglucosamine.This compound can either be isomerized into a UDP-N-acetyl-D-mannosamine or undergo a reaction with phosphoenolpyruvic acid through UDP-N-acetylglucosamine 1-carboxyvinyltransferase releasing a phosphate and a UDP-N-Acetyl-alpha-D-glucosamine-enolpyruvate. UDP-N-acetyl-D-mannosamine undergoes a NAD dependent dehydrogenation through a UDP-N-acetyl-D-mannosamine dehydrogenase, releasing NADH, a hydrogen ion and a UDP-N-Acetyl-alpha-D-mannosaminuronate, This compound is then used in the production of enterobacterial common antigens. UDP-N-Acetyl-alpha-D-glucosamine-enolpyruvate is reduced through a NADPH dependent UDP-N-acetylenolpyruvoylglucosamine reductase, releasing a NADP and a UDP-N-acetyl-alpha-D-muramate. The latter is also involved in the D-glutamine and D-glutamate metabolism.

Pathway: Amino Sugar and Nucleotide Sugar Metabolism I (SMP0439517)